One subsystem of SRR9206387.asm1 (Gibbons-Lab/2021_microbiome_course_data), a genome-scale metabolic model of an organism or community that the file does not name: 18 reactions and 24 genes.
The model file names no subsystems; reactions are grouped by the subsystem or pathway that their identifiers have in BiGG, VMH, KEGG or MetaCyc, so a group may be only a fragment of its pathway.

1. AADb
   Acetate + ATP <-> Acetyl-adenylate + Diphosphate  (cytosol)
   Genes: k141_80_264

2. AADa
   Acetyl-adenylate + CoA <-> Acetyl-CoA + AMP  (cytosol)
   Genes: k141_80_264

3. Acetaldehyde dehydrogenase (acetylating), EC 1.2.1.10
   Acetaldehyde + CoA + NAD+ <-> Acetyl-CoA + H+ + NADH  (cytosol)
   Genes: k141_58_117
   Rhea 23288, 23289; KEGG R00228; MetaNetX MNXR95210

4. Phosphotransacetylase, EC 2.3.1.8
   Acetyl-CoA + Phosphate <-> Acetyl phosphate + CoA  (cytosol)
   Genes: k141_72_157 or k141_80_301
   Rhea 19521, 19522; KEGG R00230; MetaNetX MNXR103319

5. Acetate kinase, EC 2.7.2.1, 2.7.2.15
   Acetate + ATP <-> Acetyl phosphate + ADP  (cytosol)
   Genes: k141_57_88 or k141_80_300
   Rhea 11352, 11353; KEGG R00315; MetaNetX MNXR95269

6. Succinyl-CoA:acetate CoA transferase, EC 2.8.3.18
   Acetate + Succinyl-CoA <-> Acetyl-CoA + Succinate  (cytosol)
   Genes: k141_63_11
   Rhea 35711, 35712; KEGG R10343; MetaNetX MNXR104636

7. 2-alpha-Hydroxyethylthiamine diphosphate lipoamide
   Hydroxy ethyl Thiamin diphosphate + Lipoamide <-> S-Acetyldihydrolipoamide + Thiamine diphosphate  (cytosol)
   Genes: k141_35_83

8. Acetyl-CoA synthetase, EC 6.2.1.1
   Acetate + ATP + CoA -> Acetyl-CoA + AMP + Diphosphate  (cytosol)
   Genes: k141_80_264
   Rhea 23176, 23177; KEGG R00235; MetaNetX MNXR95413

9. Alcohol dehydrogenase (L-lactaldehyde), EC 1.1.1.21, 1.1.1.6, 1.1.1.78
   L-Lactaldehyde + NAD+ <-> H+ + Methylglyoxal + NADH  (cytosol)
   Genes: k141_70_79
   KEGG R02531, R10715; MetaNetX MNXR95715

10. Aldose reductase (acetol)
   Acetol cytosol + H+ + NADPH -> (S)-Propane-1,2-diol + NADP+  (cytosol)
   Genes: k141_57_197 or k141_85_6
   MetaNetX MNXR95789

11. D-lactate dehydrogenase, EC 1.1.1.28
   D-Lactate + NAD+ <-> H+ + NADH + Pyruvate  (cytosol)
   Genes: k141_67_93
   Rhea 16369, 16370; KEGG R00704; MetaNetX MNXR101037

12. Pyruvate formate lyase, EC 2.3.1.54
   CoA + Pyruvate -> Acetyl-CoA + Formate  (cytosol)
   Genes: k141_53_49 or k141_53_50 or k141_70_33 or (k141_53_49 and k141_53_50) or (k141_70_33 and k141_70_34)
   Rhea 11844, 11845; KEGG R00212; MetaNetX MNXR102514

13. Pyruvate flavodoxin oxidoreductase, EC 1.2.7.-, 1.2.7.1
   CoA + Flavodoxin (oxidized) - obsolete + H+ + Pyruvate -> Acetyl-CoA + CO2 + Flavodoxin (reduced) - obsolete  (cytosol)
   Genes: (k141_26_298 and k141_35_84) or (k141_26_298 and k141_48_186)
   KEGG R10866; MetaNetX MNXR102515

14. Sodium transport out via ABC system, EC 3.6.3.15, 3.6.3.7
   ATP [cytosol] + H2O [cytosol] + Sodium [cytosol] -> ADP [cytosol] + H+ [cytosol] + Sodium [extracellular space] + Phosphate [cytosol]
   Genes: k141_48_141 or (k141_48_240 and k141_48_241)
   Rhea 14633, 14634; MetaNetX MNXR101802

15. Oxaloacetate decarboxylase, EC 1.1.1.38, 1.1.1.40, 4.1.1.3
   H+ + Oxaloacetate -> CO2 + Pyruvate  (cytosol)
   Genes: k141_26_262 or k141_72_157
   Rhea 15641, 15642; KEGG R00217; MetaNetX MNXR102097

16. Oxaloacetate decarboxylase sodium pump
   H+ [cytosol] + 2 Sodium [cytosol] + Oxaloacetate [cytosol] -> CO2 [cytosol] + 2 Sodium [periplasm] + Pyruvate [cytosol]
   Genes: k141_26_262 and k141_72_71
   MetaNetX MNXR102098

17. Alcohol dehydrogenase  reverse rxn  acetaldehyde   ethanol, EC 1.1.1.1, 1.1.1.71
   Acetaldehyde + H+ + NADH <-> Ethanol + NAD+  (cytosol)
   Genes: k141_58_117
   Rhea 25290, 25291; KEGG R00754; MetaNetX MNXR95725

18. Alcohol dehydrogenase (ethanol), EC 1.1.1.1, 1.1.1.71
   Ethanol + NAD+ <-> Acetaldehyde + H+ + NADH  (cytosol)
   Genes: k141_58_117 or k141_70_79
   Rhea 25290, 25291; KEGG R00754; MetaNetX MNXR95725

Genes: k141_80_264, k141_58_117, k141_57_88, k141_80_300, k141_35_83, k141_70_79, k141_57_197, k141_85_6, k141_67_93, k141_48_141, k141_48_240, k141_48_241, k141_26_262, k141_72_157, k141_72_71, k141_53_49, k141_53_50, k141_70_33, k141_70_34, k141_26_298, k141_35_84, k141_48_186, k141_80_301, k141_63_11

Subsystem: Pyruvate metabolism